Pentose and glucuronate interconversions in Streptococcus agalactiae BSU247
Subsystem of AGORA2 Streptococcus agalactiae BSU247, a genome-scale metabolic model of Streptococcus agalactiae BSU247, version 2.01. It holds 17 reactions and 23 genes.

reaction | equation | compartment | EC | gene rule | PMID
L-arabinitol:NADP oxidoreductase | L-arabinitol + NADP+ ⇌ L-arabinose + H+ + NADPH | cytosol | 1.1.1.21 | SAG0099_RS114550 | -
L-arabinose isomerase | L-arabinose ⇌ L-Ribulose | cytosol | 5.3.1.4 | WP_001294262.1 or SAG0099_RS115390 or SAG0099_RS115220 | -
GDP-L-galactose phosphorylase | phosphate + GDP-L-galactose ⇌ D-galactopyranose 1-phosphate + GDP + H+ | cytosol | - | QOR44_RS06580 | -
D-Galactono-1,4-lactone hydroxyacylhydrolase | gamma-D-Galactonolactone + H2O ⇌ D-Galactonate + H+ | cytosol | - | WP_000240194.1 | -
ATP:D-galacturonate 1-phosphotransferase | ATP + D-Galacturonate ⇌ ADP + D-Galacturonate 1-phosphate | cytosol | - | udk | -
glucuronate isomerase (D-glucuronate) | D-glucuronate ⇌ D-Fructuronate | cytosol | 5.3.1.12 | SAG0099_RS113450 or WP_000143782.1 | -
Mannonate oxidoreductase | D-Mannonate + NAD+ ⇌ D-Fructuronate + H+ + NADH | cytosol | 1.1.1.57 | SAG0099_RS113440 | -
glucuronate isomerase (D-galacturonate) | D-Galacturonate ⇌ D-Tagaturonate | cytosol | 5.3.1.12 | SAG0099_RS113450 or WP_000143782.1 | -
D-mannonate hydrolyase | D-Mannonate → 2-Dehydro-3-deoxy-D-gluconate + H2O | cytosol | 4.2.1.8 | WP_000426049.1 or SAG0099_RS113445 | -
2-dehydro-3-deoxygluconokinase | 2-Dehydro-3-deoxy-D-gluconate + ATP → 2-Dehydro-3-deoxy-D-gluconate 6-phosphate + ADP + H+ | cytosol | 2.7.1.178, 2.7.1.45 | (SAG0099_RS113470 or SAG0099_RS116100) or SAG0099_RS112765 | -
ATP:D-ribulose-5-phosphate 1-phosphotransferase | ATP + D-ribulose 5-phosphate(2-) ⇌ ADP + H+ + D-Ribulose 1,5-bisphosphate | cytosol | 2.7.1.19 | WP_000846438.1 | -
L-ribulose-5-phosphate 3-epimerase | L-Ribulose 5-phosphate ⇌ L-Xylulose 5-phosphate | cytosol | 5.1.3.22, 5.-.-.- | 1154827.3.1075_38.peg | -
L-ribulose-phosphate 4-epimerase | L-Ribulose 5-phosphate ⇌ D-xylulose 5-phosphate(2-) | cytosol | 5.1.3.4 | WP_001129975.1 or SAG0099_RS115905 | -
Rhamnulose-1-phosphate aldolase (xylulose-1-phosphate) | L-Xylulose 1-phosphate → Dihydroxyacetone phosphate + glycolaldehyde | cytosol | 4.1.2.19 | SAG0099_RS115855 | -
UDP galactose:undecaprenyl-phosphate galactose phosphotransferase | Undecaprenyl phosphate + UDP-D-galactose(2-) ⇌ alpha-D-Galactosyl-diphosphoundecaprenol + UMP | cytosol | - | SAG0099_RS111120 | -
UDP-glucose 4,6-hydro-lyase (UDP-4-dehydro-6-deoxy-D-glucose-forming) | UDPglucose ⇌ H2O + UDP-4-dehydro-6-deoxy-D-glucose | cytosol | - | SAG0099_RS113445 or WP_000426049.1 | -
xylose isomerase | aldehydo-D-xylose ⇌ D-xylulose | cytosol | 5.3.1.5 | QOR44_RS02235 or SAG0099_RS117840 | -

Genes: SAG0099_RS114550, WP_001294262.1, SAG0099_RS115390, SAG0099_RS115220, SAG0099_RS113470, SAG0099_RS116100, SAG0099_RS112765, QOR44_RS06580, WP_000240194.1, udk, SAG0099_RS113450, WP_000143782.1, SAG0099_RS113440, WP_000426049.1, SAG0099_RS113445, WP_000846438.1, 1154827.3.1075_38.peg, WP_001129975.1, SAG0099_RS115905, SAG0099_RS115855, SAG0099_RS111120, QOR44_RS02235, SAG0099_RS117840